Lactobacillus ruminis strain DPC 6830 (Tjmoutinho/Lactobacillus): Phenylalanine metabolism
Organism: Ligilactobacillus ruminis
3 reactions and 5 genes.
The model file names no subsystems; reactions are grouped by the subsystem or pathway that their identifiers have in BiGG, VMH, KEGG or MetaCyc, so a group may be only a fragment of its pathway.

reaction | equation | compartment | EC | gene rule | PMID
2-phenylacetamide amidohydrolase | H2O + H+ + 2-Phenylacetamide ⇌ NH3 + PACT | cytosol | 3.5.1.4 | 1623_._11_._peg_._1559 | -
acetaldehyde:NAD+ oxidoreductase (CoA-acetylating) | NAD + CoA + Acetaldehyde ⇌ NADH + Acetyl-CoA + H+ | cytosol | 1.2.1.10 | 1623_._11_._peg_._1573 or 1623_._11_._peg_._655 | -
L-Phenylalanine:2-oxoglutarate aminotransferase | 2-Oxoglutarate + L-Phenylalanine ⇌ L-Glutamate + Phenylpyruvate | cytosol | 2.6.1.1, 2.6.1.5, 2.6.1.57 | 1623_._11_._peg_._316 or 1623_._11_._peg_._451 | -